A KEGG organism pathway
Organism: Salinispora tropica (Prokaryotes > Bacteria > Actinomycetota > Salinispora)
Projected from a reference pathway through KEGG orthologs, so not all of it need apply to this organism.

## Reaction sequence 1
1. Pyruvate => (S)-2-Acetolactate. (S)-2-Acetolactate + CO2 <=> 2 Pyruvate (R00226, EC 2.2.1.6). Catalysed by acetolactate synthase I/II/III large subunit: Strop_1233, Strop_3951; acetolactate synthase I/III small subunit: Strop_1234.
2. (S)-2-Acetolactate <=> 3-Hydroxy-3-methyl-2-oxobutanoic acid (R05071, EC 1.1.1.86). Catalysed by ketol-acid reductoisomerase: Strop_1235.
3. 3-Hydroxy-3-methyl-2-oxobutanoic acid => (R)-2,3-Dihydroxy-3-methylbutanoate. (R)-2,3-Dihydroxy-3-methylbutanoate + NADP+ <=> 3-Hydroxy-3-methyl-2-oxobutanoic acid + NADPH + H+ (R04440, EC 1.1.1.86). Catalysed by ketol-acid reductoisomerase: Strop_1235.
- Alternative to steps 2-3: (S)-2-Acetolactate => (R)-2,3-Dihydroxy-3-methylbutanoate. (R)-2,3-Dihydroxy-3-methylbutanoate + NADP+ <=> (S)-2-Acetolactate + NADPH + H+ (R04439, EC 1.1.1.86). Catalysed by ketol-acid reductoisomerase: Strop_1235.
4. (R)-2,3-Dihydroxy-3-methylbutanoate => 3-Methyl-2-oxobutanoic acid. (R)-2,3-Dihydroxy-3-methylbutanoate <=> 3-Methyl-2-oxobutanoic acid + H2O (R04441, EC 4.2.1.9). Catalysed by dihydroxy-acid dehydratase: Strop_1017, Strop_1231.
5. 3-Methyl-2-oxobutanoic acid <=> L-Valine. L-Valine + 2-Oxoglutarate <=> 3-Methyl-2-oxobutanoic acid + L-Glutamate (R01214, EC 2.6.1.42). Catalysed by branched-chain amino acid aminotransferase: Strop_1039, Strop_1240.
6. New starting compound: 2-Oxobutanoate => (S)-2-Aceto-2-hydroxybutanoate. Pyruvate + 2-Oxobutanoate <=> (S)-2-Aceto-2-hydroxybutanoate + CO2 (R08648, EC 2.2.1.6). Catalysed by acetolactate synthase I/II/III large subunit: Strop_1233, Strop_3951; acetolactate synthase I/III small subunit: Strop_1234.
7. (S)-2-Aceto-2-hydroxybutanoate <=> (R)-3-Hydroxy-3-methyl-2-oxopentanoate (R05069, EC 1.1.1.86). Catalysed by ketol-acid reductoisomerase: Strop_1235.
8. (R)-3-Hydroxy-3-methyl-2-oxopentanoate => (R)-2,3-Dihydroxy-3-methylpentanoate. (R)-2,3-Dihydroxy-3-methylpentanoate + NADP+ <=> (R)-3-Hydroxy-3-methyl-2-oxopentanoate + NADPH + H+ (R05068, EC 1.1.1.86). Catalysed by ketol-acid reductoisomerase: Strop_1235.
9. (R)-2,3-Dihydroxy-3-methylpentanoate => (S)-3-Methyl-2-oxopentanoic acid. (R)-2,3-Dihydroxy-3-methylpentanoate <=> (S)-3-Methyl-2-oxopentanoic acid + H2O (R05070, EC 4.2.1.9). Catalysed by dihydroxy-acid dehydratase: Strop_1017, Strop_1231.
10. (S)-3-Methyl-2-oxopentanoic acid <=> L-Isoleucine. L-Isoleucine + 2-Oxoglutarate <=> (S)-3-Methyl-2-oxopentanoic acid + L-Glutamate (R02199, EC 2.6.1.42). Catalysed by branched-chain amino acid aminotransferase: Strop_1039, Strop_1240.

## Reaction sequence 2
1. L-Aspartate => 4-Phospho-L-aspartate. ATP + L-Aspartate <=> ADP + 4-Phospho-L-aspartate (R00480, EC 2.7.2.4). Catalysed by aspartate kinase: Strop_0226.
2. 4-Phospho-L-aspartate => L-Aspartate 4-semialdehyde. L-Aspartate 4-semialdehyde + Orthophosphate + NADP+ <=> 4-Phospho-L-aspartate + NADPH + H+ (R02291, EC 1.2.1.11). Catalysed by aspartate-semialdehyde dehydrogenase: Strop_0227, Strop_3567.
3. L-Aspartate 4-semialdehyde => (2S,4S)-4-Hydroxy-2,3,4,5-tetrahydrodipicolinate. L-Aspartate 4-semialdehyde + Pyruvate <=> (2S,4S)-4-Hydroxy-2,3,4,5-tetrahydrodipicolinate + H2O (R10147, EC 4.3.3.7). Catalysed by 4-hydroxy-tetrahydrodipicolinate synthase: Strop_1389.
4. (2S,4S)-4-Hydroxy-2,3,4,5-tetrahydrodipicolinate => 2,3,4,5-Tetrahydrodipicolinate. 2,3,4,5-Tetrahydrodipicolinate + NAD+ + H2O <=> (2S,4S)-4-Hydroxy-2,3,4,5-tetrahydrodipicolinate + NADH + H+ (R04198, EC 1.17.1.8). Catalysed by 4-hydroxy-tetrahydrodipicolinate reductase: Strop_1383. Alternatively: 2,3,4,5-Tetrahydrodipicolinate + NADP+ + H2O <=> (2S,4S)-4-Hydroxy-2,3,4,5-tetrahydrodipicolinate + NADPH + H+ (R04199, EC 1.17.1.8). Catalysed by 4-hydroxy-tetrahydrodipicolinate reductase: Strop_1383.
5. 2,3,4,5-Tetrahydrodipicolinate => N-Succinyl-2-L-amino-6-oxoheptanedioate. Succinyl-CoA + 2,3,4,5-Tetrahydrodipicolinate + H2O <=> CoA + N-Succinyl-2-L-amino-6-oxoheptanedioate (R04365, EC 2.3.1.117). Catalysed by 2,3,4,5-tetrahydropyridine-2,6-dicarboxylate N-succinyltransferase: Strop_3753.
6. N-Succinyl-2-L-amino-6-oxoheptanedioate => N-Succinyl-LL-2,6-diaminoheptanedioate. N-Succinyl-LL-2,6-diaminoheptanedioate + 2-Oxoglutarate <=> N-Succinyl-2-L-amino-6-oxoheptanedioate + L-Glutamate (R04475, EC 2.6.1.17). Catalysed by acetylornithine/N-succinyldiaminopimelate aminotransferase: Strop_1891; N-succinyldiaminopimelate aminotransferase: Strop_3861.
7. N-Succinyl-LL-2,6-diaminoheptanedioate => LL-2,6-Diaminoheptanedioate. N-Succinyl-LL-2,6-diaminoheptanedioate + H2O <=> Succinate + LL-2,6-Diaminoheptanedioate (R02734, EC 3.5.1.18). Catalysed by succinyl-diaminopimelate desuccinylase: Strop_3752.
8. LL-2,6-Diaminoheptanedioate <=> meso-2,6-Diaminoheptanedioate (R02735, EC 5.1.1.7). Catalysed by diaminopimelate epimerase: Strop_1446.
9. meso-2,6-Diaminoheptanedioate => L-Lysine. meso-2,6-Diaminoheptanedioate <=> L-Lysine + CO2 (R00451, EC 4.1.1.20). Catalysed by diaminopimelate decarboxylase: Strop_0681, Strop_3652.

## Reaction sequence 3
1. 5-Phospho-alpha-D-ribose 1-diphosphate => 1-(5-Phospho-D-ribosyl)-ATP. 1-(5-Phospho-D-ribosyl)-ATP + Diphosphate <=> ATP + 5-Phospho-alpha-D-ribose 1-diphosphate (R01071, EC 2.4.2.17). Catalysed by ATP phosphoribosyltransferase: Strop_1880.
2. 1-(5-Phospho-D-ribosyl)-ATP => Phosphoribosyl-AMP. 1-(5-Phospho-D-ribosyl)-ATP + H2O <=> Phosphoribosyl-AMP + Diphosphate (R04035, EC 3.6.1.31). Catalysed by phosphoribosyl-ATP pyrophosphohydrolase: Strop_1879.
3. Phosphoribosyl-AMP => 5-(5-Phospho-D-ribosylaminoformimino)-1-(5-phosphoribosyl)-imidazole-4-carboxamide. Phosphoribosyl-AMP + H2O <=> 5-(5-Phospho-D-ribosylaminoformimino)-1-(5-phosphoribosyl)-imidazole-4-carboxamide (R04037, EC 3.5.4.19). Catalysed by phosphoribosyl-AMP cyclohydrolase: Strop_3176.
4. 5-(5-Phospho-D-ribosylaminoformimino)-1-(5-phosphoribosyl)-imidazole-4-carboxamide <=> N-(5'-Phospho-D-1'-ribulosylformimino)-5-amino-1-(5''-phospho-D-ribosyl)-4-imidazolecarboxamide (R04640, EC 5.3.1.16). Catalysed by phosphoribosyl isomerase A: Strop_3190.
5. N-(5'-Phospho-D-1'-ribulosylformimino)-5-amino-1-(5''-phospho-D-ribosyl)-4-imidazolecarboxamide => D-erythro-1-(Imidazol-4-yl)glycerol 3-phosphate. N-(5'-Phospho-D-1'-ribulosylformimino)-5-amino-1-(5''-phospho-D-ribosyl)-4-imidazolecarboxamide + L-Glutamine <=> D-erythro-1-(Imidazol-4-yl)glycerol 3-phosphate + 1-(5'-Phosphoribosyl)-5-amino-4-imidazolecarboxamide + L-Glutamate (R04558, EC 4.3.2.10). Catalysed by imidazole glycerol-phosphate synthase subunit HisF: Strop_3187; imidazole glycerol-phosphate synthase subunit HisH: Strop_3192.
6. D-erythro-1-(Imidazol-4-yl)glycerol 3-phosphate => 3-(Imidazol-4-yl)-2-oxopropyl phosphate. D-erythro-1-(Imidazol-4-yl)glycerol 3-phosphate <=> 3-(Imidazol-4-yl)-2-oxopropyl phosphate + H2O (R03457, EC 4.2.1.19). Catalysed by imidazoleglycerol-phosphate dehydratase: Strop_3194.
7. 3-(Imidazol-4-yl)-2-oxopropyl phosphate => L-Histidinol phosphate. L-Histidinol phosphate + 2-Oxoglutarate <=> 3-(Imidazol-4-yl)-2-oxopropyl phosphate + L-Glutamate (R03243, EC 2.6.1.9). Catalysed by histidinol-phosphate aminotransferase: Strop_3195, Strop_3547, Strop_4252.
8. L-Histidinol phosphate => L-Histidinol. L-Histidinol phosphate + H2O <=> L-Histidinol + Orthophosphate (R03013, EC 3.1.3.15). Catalysed by histidinol-phosphatase: Strop_3720.
9. L-Histidinol => L-Histidinal. L-Histidinol + NAD+ <=> L-Histidinal + NADH + H+ (R03012, EC 1.1.1.23). Catalysed by histidinol dehydrogenase: Strop_3196.
10. L-Histidinal => L-Histidine. L-Histidinal + H2O + NAD+ <=> L-Histidine + NADH + H+ (R01163, EC 1.1.1.23). Catalysed by histidinol dehydrogenase: Strop_3196.

## Reaction sequence 4
1. Glycerone phosphate <=> D-Glyceraldehyde 3-phosphate. D-Glyceraldehyde 3-phosphate <=> Glycerone phosphate (R01015, EC 5.3.1.1). Catalysed by triosephosphate isomerase (TIM): Strop_3096.
2. D-Glyceraldehyde 3-phosphate <=> 3-Phospho-D-glyceroyl phosphate. D-Glyceraldehyde 3-phosphate + Orthophosphate + NAD+ <=> 3-Phospho-D-glyceroyl phosphate + NADH + H+ (R01061, EC 1.2.1.12). Catalysed by glyceraldehyde 3-phosphate dehydrogenase (phosphorylating): Strop_3098.
3. 3-Phospho-D-glyceroyl phosphate <=> 3-Phospho-D-glycerate. ATP + 3-Phospho-D-glycerate <=> ADP + 3-Phospho-D-glyceroyl phosphate (R01512, EC 2.7.2.3). Catalysed by phosphoglycerate kinase: Strop_3097.
4. 3-Phospho-D-glycerate <=> 2-Phospho-D-glycerate. 2-Phospho-D-glycerate <=> 3-Phospho-D-glycerate (R01518, EC 5.4.2.11). Catalysed by 2,3-bisphosphoglycerate-dependent phosphoglycerate mutase: Strop_0335.
5. 2-Phospho-D-glycerate <=> Phosphoenolpyruvate. 2-Phospho-D-glycerate <=> Phosphoenolpyruvate + H2O (R00658, EC 4.2.1.11). Catalysed by enolase 1/2/3: Strop_0890.
6. Phosphoenolpyruvate => Pyruvate. ATP + Pyruvate <=> ADP + Phosphoenolpyruvate (R00200, EC 2.7.1.40). Catalysed by pyruvate kinase: Strop_3160.

## Reaction sequence 5
1. L-Aspartate => 4-Phospho-L-aspartate. Reaction R00480 (Strop_0226), as in step 1 of reaction sequence 2.
2. 4-Phospho-L-aspartate => L-Aspartate 4-semialdehyde. Reaction R02291 (Strop_0227, Strop_3567), as in step 2 of reaction sequence 2.
3. L-Aspartate 4-semialdehyde => L-Homoserine. L-Homoserine + NAD+ <=> L-Aspartate 4-semialdehyde + NADH + H+ (R01773, EC 1.1.1.3). Catalysed by homoserine dehydrogenase: Strop_3651. Alternatively: L-Homoserine + NADP+ <=> L-Aspartate 4-semialdehyde + NADPH + H+ (R01775, EC 1.1.1.3). Catalysed by homoserine dehydrogenase: Strop_3651.
4. L-Homoserine => O-Phospho-L-homoserine. ATP + L-Homoserine <=> ADP + O-Phospho-L-homoserine (R01771, EC 2.7.1.39). Catalysed by homoserine kinase: Strop_3647.
5. O-Phospho-L-homoserine => L-Threonine. O-Phospho-L-homoserine + H2O <=> L-Threonine + Orthophosphate (R01466, EC 4.2.3.1). Catalysed by threonine synthase: Strop_0263, Strop_3650.

## Reaction sequence 6
1. L-Glutamate => N-Acetyl-L-glutamate. Acetyl-CoA + L-Glutamate <=> CoA + N-Acetyl-L-glutamate (R00259, EC 2.3.1.1). Catalysed by amino-acid N-acetyltransferase: Strop_0893; glutamate N-acetyltransferase / amino-acid N-acetyltransferase: Strop_1889; N-acetylglutamate synthase: Strop_3760.
2. N-Acetyl-L-glutamate => N-Acetyl-L-glutamate 5-phosphate. ATP + N-Acetyl-L-glutamate <=> ADP + N-Acetyl-L-glutamate 5-phosphate (R02649, EC 2.7.2.8). Catalysed by acetylglutamate kinase: Strop_1890.
3. N-Acetyl-L-glutamate 5-phosphate => N-Acetyl-L-glutamate 5-semialdehyde. N-Acetyl-L-glutamate 5-semialdehyde + Orthophosphate + NADP+ <=> N-Acetyl-L-glutamate 5-phosphate + NADPH + H+ (R03443, EC 1.2.1.38). Catalysed by N-acetyl-gamma-glutamyl-phosphate reductase: Strop_1888.
4. N-Acetyl-L-glutamate 5-semialdehyde => N-Acetylornithine. N-Acetylornithine + 2-Oxoglutarate <=> N-Acetyl-L-glutamate 5-semialdehyde + L-Glutamate (R02283, EC 2.6.1.11). Catalysed by acetylornithine/N-succinyldiaminopimelate aminotransferase: Strop_1891.
5. N-Acetylornithine => L-Ornithine. N-Acetylornithine + L-Glutamate <=> L-Ornithine + N-Acetyl-L-glutamate (R02282, EC 2.3.1.35). Catalysed by glutamate N-acetyltransferase / amino-acid N-acetyltransferase: Strop_1889.

## Reaction sequence 7
1. D-Fructose 6-phosphate + D-Glyceraldehyde 3-phosphate <=> D-Erythrose 4-phosphate + D-Xylulose 5-phosphate (R01067, EC 2.2.1.1). Catalysed by transketolase: Strop_3089, Strop_4472.
2. D-Erythrose 4-phosphate + D-Fructose 6-phosphate <=> Sedoheptulose 7-phosphate + D-Glyceraldehyde 3-phosphate. Sedoheptulose 7-phosphate + D-Glyceraldehyde 3-phosphate <=> D-Erythrose 4-phosphate + D-Fructose 6-phosphate (R08575, EC 2.2.1.2). Catalysed by transaldolase: Strop_3090.
3. Sedoheptulose 7-phosphate + D-Glyceraldehyde 3-phosphate <=> D-Ribose 5-phosphate + D-Xylulose 5-phosphate (R01641, EC 2.2.1.1). Catalysed by transketolase: Strop_3089, Strop_4472.
4. D-Xylulose 5-phosphate <=> D-Ribulose 5-phosphate. D-Ribulose 5-phosphate <=> D-Xylulose 5-phosphate (R01529, EC 5.1.3.1). Catalysed by ribulose-phosphate 3-epimerase: Strop_1872.
5. D-Ribulose 5-phosphate <=> D-Ribose 5-phosphate. D-Ribose 5-phosphate <=> D-Ribulose 5-phosphate (R01056, EC 5.3.1.6). Catalysed by ribose 5-phosphate isomerase B: Strop_3514.

## Reaction sequence 8
1. Oxaloacetate + Acetyl-CoA => Citrate. Citrate + CoA <=> Acetyl-CoA + H2O + Oxaloacetate (R00351, EC 2.3.3.1). Catalysed by citrate synthase: Strop_0423, Strop_2136.
2. Citrate => Isocitrate. Citrate <=> cis-Aconitate + H2O (R01325, EC 4.2.1.3). Catalysed by aconitate hydratase A / 2-methylisocitrate dehydratase: Strop_3062. Then: Isocitrate <=> cis-Aconitate + H2O (R01900, EC 4.2.1.3). Catalysed by aconitate hydratase A / 2-methylisocitrate dehydratase: Strop_3062. Alternatively: Citrate <=> Isocitrate (R01324, EC 4.2.1.3). Catalysed by aconitate hydratase A / 2-methylisocitrate dehydratase: Strop_3062.
3. Isocitrate => 2-Oxoglutarate. Isocitrate + NADP+ <=> Oxalosuccinate + NADPH + H+ (R01899, EC 1.1.1.42). Catalysed by isocitrate dehydrogenase: Strop_3793. Then: Oxalosuccinate <=> 2-Oxoglutarate + CO2 (R00268, EC 1.1.1.42). Catalysed by isocitrate dehydrogenase: Strop_3793. Alternatively: Isocitrate + NADP+ <=> 2-Oxoglutarate + CO2 + NADPH + H+ (R00267, EC 1.1.1.42). Catalysed by isocitrate dehydrogenase: Strop_3793.

## Reaction sequence 9
1. L-Glutamate => L-Glutamyl 5-phosphate. ATP + L-Glutamate <=> ADP + L-Glutamyl 5-phosphate (R00239, EC 2.7.2.11). Catalysed by glutamate 5-kinase: Strop_0386.
2. L-Glutamyl 5-phosphate => L-Glutamate 5-semialdehyde. L-Glutamate 5-semialdehyde + Orthophosphate + NADP+ <=> L-Glutamyl 5-phosphate + NADPH + H+ (R03313, EC 1.2.1.41). Catalysed by glutamate-5-semialdehyde dehydrogenase: Strop_0385, Strop_0676.
3. L-Glutamate 5-semialdehyde => (S)-1-Pyrroline-5-carboxylate. L-Glutamate 5-semialdehyde <=> (S)-1-Pyrroline-5-carboxylate + H2O (R03314). Non-enzymatic.
4. (S)-1-Pyrroline-5-carboxylate => L-Proline. L-Proline + NADP+ <=> (S)-1-Pyrroline-5-carboxylate + NADPH + H+ (R01251, EC 1.5.1.2). Catalysed by pyrroline-5-carboxylate reductase: Strop_3266.

## Reaction sequence 10
1. Carbamoyl phosphate + L-Ornithine => L-Citrulline. Carbamoyl phosphate + L-Ornithine <=> Orthophosphate + L-Citrulline (R01398, EC 2.1.3.3). Catalysed by ornithine carbamoyltransferase: Strop_1892.
2. L-Citrulline + L-Aspartate => N-(L-Arginino)succinate. ATP + L-Citrulline + L-Aspartate <=> AMP + Diphosphate + N-(L-Arginino)succinate (R01954, EC 6.3.4.5). Catalysed by argininosuccinate synthase: Strop_0690, Strop_1894.
3. N-(L-Arginino)succinate => L-Arginine + Fumarate. N-(L-Arginino)succinate <=> Fumarate + L-Arginine (R01086, EC 4.3.2.1). Catalysed by argininosuccinate lyase: Strop_1895.

## Reaction sequence 11
1. L-Serine + L-Homocysteine => L-Cystathionine. L-Serine + L-Homocysteine <=> L-Cystathionine + H2O (R01290, EC 4.2.1.22). Catalysed by cystathionine beta-synthase: Strop_0912.
2. L-Cystathionine => L-Cysteine. L-Cystathionine + H2O <=> L-Cysteine + Ammonia + 2-Oxobutanoate (R01001, EC 4.4.1.1). Catalysed by cystathionine gamma-lyase: Strop_1267.

## Reaction sequence 12 (genes listed for only part of it)
1. L-Aspartate => 4-Phospho-L-aspartate. Reaction R00480 (Strop_0226), as in step 1 of reaction sequence 2.
2. 4-Phospho-L-aspartate => L-Aspartate 4-semialdehyde. Reaction R02291 (Strop_0227, Strop_3567), as in step 2 of reaction sequence 2.
3. L-Aspartate 4-semialdehyde => L-Homoserine. Reaction R01773 (Strop_3651), as in step 3 of reaction sequence 5. Alternatively: Reaction R01775 (Strop_3651), as in step 3 of reaction sequence 5.
4. L-Homoserine => O-Succinyl-L-homoserine. Reaction R01777. No gene is listed for this step.
5. O-Succinyl-L-homoserine => L-Cystathionine. O-Succinyl-L-homoserine + L-Cysteine <=> L-Cystathionine + Succinate (R03260, EC 2.5.1.48). Catalysed by cystathionine gamma-synthase: Strop_0920.
6. From the product of step 3: L-Homoserine => O-Phospho-L-homoserine. Reaction R01771 (Strop_3647), as in step 4 of reaction sequence 5.
7. O-Phospho-L-homoserine => L-Cystathionine. Reaction R13363. No gene is listed for this step.
8. L-Cystathionine => L-Homocysteine. L-Cystathionine + H2O <=> L-Homocysteine + Ammonia + Pyruvate (R01286, EC 4.4.1.13). Catalysed by cysteine-S-conjugate beta-lyase: Strop_2586.
9. L-Homocysteine => L-Methionine. 5-Methyltetrahydrofolate + L-Homocysteine <=> Tetrahydrofolate + L-Methionine (R00946, EC 2.1.1.13). Catalysed by 5-methyltetrahydrofolate--homocysteine methyltransferase: Strop_2171.

## Reaction sequence 13 (genes listed for only part of it)
1. Phosphoenolpyruvate + D-Erythrose 4-phosphate => 2-Dehydro-3-deoxy-D-arabino-heptonate 7-phosphate. Phosphoenolpyruvate + D-Erythrose 4-phosphate + H2O <=> 2-Dehydro-3-deoxy-D-arabino-heptonate 7-phosphate + Orthophosphate (R01826, EC 2.5.1.54). Catalysed by 3-deoxy-7-phosphoheptulonate synthase: Strop_1036, Strop_3256, Strop_3571.
2. 2-Dehydro-3-deoxy-D-arabino-heptonate 7-phosphate => 3-Dehydroquinate. 2-Dehydro-3-deoxy-D-arabino-heptonate 7-phosphate <=> 3-Dehydroquinate + Orthophosphate (R03083, EC 4.2.3.4). Catalysed by 3-dehydroquinate synthase: Strop_1847.
3. 3-Dehydroquinate => 3-Dehydroshikimate. 3-Dehydroquinate <=> 3-Dehydroshikimate + H2O (R03084, EC 4.2.1.10). Catalysed by 3-dehydroquinate dehydratase II: Strop_1848.
4. 3-Dehydroshikimate => Shikimate. Reaction R02413. No gene is listed for this step.
5. Shikimate => Shikimate 3-phosphate. ATP + Shikimate <=> ADP + Shikimate 3-phosphate (R02412, EC 2.7.1.71). Catalysed by shikimate kinase: Strop_1846.
6. Shikimate 3-phosphate => 5-O-(1-Carboxyvinyl)-3-phosphoshikimate. Phosphoenolpyruvate + Shikimate 3-phosphate <=> Orthophosphate + 5-O-(1-Carboxyvinyl)-3-phosphoshikimate (R03460, EC 2.5.1.19). Catalysed by 3-phosphoshikimate 1-carboxyvinyltransferase: Strop_2986, Strop_3718.
7. 5-O-(1-Carboxyvinyl)-3-phosphoshikimate => Chorismate. 5-O-(1-Carboxyvinyl)-3-phosphoshikimate <=> Chorismate + Orthophosphate (R01714, EC 4.2.3.5). Catalysed by chorismate synthase: Strop_1845.

## Reaction sequence 14
1. Chorismate => Anthranilate. Chorismate + Ammonia <=> Anthranilate + Pyruvate + H2O (R00985, EC 4.1.3.27). Catalysed by anthranilate synthase component I: Strop_3175. Alternatively: Chorismate + L-Glutamine <=> Anthranilate + Pyruvate + L-Glutamate (R00986, EC 4.1.3.27). Catalysed by anthranilate synthase component I: Strop_3175.
2. Anthranilate => N-(5-Phospho-D-ribosyl)anthranilate. N-(5-Phospho-D-ribosyl)anthranilate + Diphosphate <=> Anthranilate + 5-Phospho-alpha-D-ribose 1-diphosphate (R01073, EC 2.4.2.18). Catalysed by anthranilate phosphoribosyltransferase: Strop_3298.
3. N-(5-Phospho-D-ribosyl)anthranilate <=> 1-(2-Carboxyphenylamino)-1-deoxy-D-ribulose 5-phosphate (R03509, EC 5.3.1.24). Catalysed by phosphoribosyl isomerase A: Strop_3190.
4. 1-(2-Carboxyphenylamino)-1-deoxy-D-ribulose 5-phosphate => Indoleglycerol phosphate. 1-(2-Carboxyphenylamino)-1-deoxy-D-ribulose 5-phosphate <=> Indoleglycerol phosphate + CO2 + H2O (R03508, EC 4.1.1.48). Catalysed by indole-3-glycerol phosphate synthase: Strop_3172.
5. Indoleglycerol phosphate => L-Tryptophan. L-Serine + Indoleglycerol phosphate <=> L-Tryptophan + D-Glyceraldehyde 3-phosphate + H2O (R02722, EC 4.2.1.20). Catalysed by tryptophan synthase alpha chain: Strop_3170; tryptophan synthase beta chain: Strop_3171; tryptophan synthase beta chain: Strop_0678.

## Reaction sequence 15 (genes listed for only part of it)
1. L-Methionine => S-Adenosyl-L-methionine. Orthophosphate + Diphosphate + S-Adenosyl-L-methionine <=> ATP + L-Methionine + H2O (R00177, EC 2.5.1.6). Catalysed by S-adenosylmethionine synthetase: Strop_1136, Strop_1864.
2. S-Adenosyl-L-methionine => S-Adenosyl-L-homocysteine. Reaction R10404. No gene is listed for this step.
3. S-Adenosyl-L-homocysteine => S-Ribosyl-L-homocysteine. S-Adenosyl-L-homocysteine + H2O <=> S-Ribosyl-L-homocysteine + Adenine (R00194, EC 3.2.2.9). Catalysed by adenosylhomocysteine nucleosidase: Strop_4371.
4. S-Ribosyl-L-homocysteine => L-Homocysteine. S-Ribosyl-L-homocysteine <=> (S)-4,5-Dihydroxypentane-2,3-dione + L-Homocysteine (R01291, EC 4.4.1.21). Catalysed by S-ribosylhomocysteine lyase: Strop_0654.
5. L-Homocysteine => L-Cystathionine. Reaction R10305. No gene is listed for this step.
6. L-Cystathionine => L-Cysteine. Reaction R01001 (Strop_1267), as in step 2 of reaction sequence 11.

## Reaction sequence 16
1. Chorismate <=> Prephenate (R01715, EC 5.4.99.5). Catalysed by chorismate mutase: Strop_3818.
2. Prephenate => Phenylpyruvate. Prephenate <=> Phenylpyruvate + H2O + CO2 (R01373, EC 4.2.1.51). Catalysed by prephenate dehydratase: Strop_4522.
3. Phenylpyruvate => L-Phenylalanine. L-Phenylalanine + 2-Oxoglutarate <=> Phenylpyruvate + L-Glutamate (R00694, EC 2.6.1.1, 2.6.1.9). Catalysed by aspartate aminotransferase: Strop_2772; histidinol-phosphate aminotransferase: Strop_3195, Strop_3547, Strop_4252.

## Reaction sequence 17
1. Chorismate => Prephenate. Reaction R01715 (Strop_3818), as in step 1 of reaction sequence 16.
2. Prephenate => 3-(4-Hydroxyphenyl)pyruvate. Prephenate + NAD+ <=> 3-(4-Hydroxyphenyl)pyruvate + CO2 + NADH + H+ (R01728, EC 1.3.1.12). Catalysed by prephenate dehydrogenase: Strop_3757.
3. 3-(4-Hydroxyphenyl)pyruvate => L-Tyrosine. L-Tyrosine + 2-Oxoglutarate <=> 3-(4-Hydroxyphenyl)pyruvate + L-Glutamate (R00734, EC 2.6.1.1, 2.6.1.9). Catalysed by aspartate aminotransferase: Strop_2772; histidinol-phosphate aminotransferase: Strop_3195, Strop_3547, Strop_4252.

## Reaction sequence 18 (genes listed for only part of it)
1. Pyruvate => (R)-2-Methylmalate. Reaction R07399. No gene is listed for this step.
2. (R)-2-Methylmalate => 2-Methylmaleate. (R)-2-Methylmalate <=> 2-Methylmaleate + H2O (R03896, EC 4.2.1.35). Catalysed by 3-isopropylmalate/(R)-2-methylmalate dehydratase large subunit: Strop_1258; 3-isopropylmalate/(R)-2-methylmalate dehydratase small subunit: Strop_1259.
3. 2-Methylmaleate => D-erythro-3-Methylmalate. 2-Methylmaleate + H2O <=> D-erythro-3-Methylmalate (R03898, EC 4.2.1.35). Catalysed by 3-isopropylmalate/(R)-2-methylmalate dehydratase large subunit: Strop_1258; 3-isopropylmalate/(R)-2-methylmalate dehydratase small subunit: Strop_1259.
4. D-erythro-3-Methylmalate => 2-Oxobutanoate. 2-Oxobutanoate + CO2 + NADH + H+ <=> D-erythro-3-Methylmalate + NAD+ (R00994, EC 1.1.1.85). Catalysed by 3-isopropylmalate dehydrogenase: Strop_1239.

## Reaction sequence 19 (genes listed for only part of it)
1. 3-Phospho-D-glycerate <=> 3-Phosphonooxypyruvate. 3-Phospho-D-glycerate + NAD+ <=> 3-Phosphonooxypyruvate + NADH + H+ (R01513, EC 1.1.1.95). Catalysed by D-3-phosphoglycerate dehydrogenase / 2-oxoglutarate reductase: Strop_1236.
2. 3-Phosphonooxypyruvate <=> O-Phospho-L-serine. O-Phospho-L-serine + 2-Oxoglutarate <=> 3-Phosphonooxypyruvate + L-Glutamate (R04173, EC 2.6.1.52). Catalysed by phosphoserine aminotransferase: Strop_0422.
3. O-Phospho-L-serine => L-Serine. Reaction R00582. No gene is listed for this step.

## Reaction sequence 20 (genes listed for only part of it)
1. D-Ribulose 5-phosphate + Formaldehyde <=> D-arabino-Hex-3-ulose 6-phosphate. Reaction R05338. No gene is listed for this step.
2. D-arabino-Hex-3-ulose 6-phosphate <=> D-Fructose 6-phosphate. Reaction R05339. No gene is listed for this step.
3. D-Fructose 6-phosphate <=> D-Fructose 1,6-bisphosphate. ATP + D-Fructose 6-phosphate <=> ADP + D-Fructose 1,6-bisphosphate (R00756, EC 2.7.1.11). Catalysed by ATP-dependent phosphofructokinase / diphosphate-dependent phosphofructokinase: Strop_3267.
4. D-Fructose 1,6-bisphosphate <=> D-Glyceraldehyde 3-phosphate. D-Fructose 1,6-bisphosphate <=> Glycerone phosphate + D-Glyceraldehyde 3-phosphate (R01068, EC 4.1.2.13). Catalysed by fructose-bisphosphate aldolase, class I: Strop_4157; fructose-bisphosphate aldolase, class II: Strop_0130.

## Further reactions
- L-Threonine => 2-Oxobutanoate. L-Threonine <=> 2-Oxobutanoate + Ammonia (R00996, EC 4.3.1.19). Catalysed by threonine dehydratase: Strop_0922, Strop_4106.
- L-Arginine => L-Ornithine + Urea. L-Arginine + H2O <=> L-Ornithine + Urea (R00551, EC 3.5.3.1). Catalysed by arginase: Strop_3606.
- L-Arogenate => L-Phenylalanine. L-Arogenate <=> L-Phenylalanine + H2O + CO2 (R00691, EC 4.2.1.51). Catalysed by prephenate dehydratase: Strop_4522.
- O-Acetyl-L-serine + Hydrogen sulfide => L-Cysteine. O-Acetyl-L-serine + Hydrogen sulfide <=> L-Cysteine + Acetate (R00897, EC 2.5.1.47). Catalysed by cysteine synthase: Strop_4089.
- D-Ribose 5-phosphate => 5-Phospho-alpha-D-ribose 1-diphosphate. ATP + D-Ribose 5-phosphate <=> AMP + 5-Phospho-alpha-D-ribose 1-diphosphate (R01049, EC 2.7.6.1). Catalysed by ribose-phosphate pyrophosphokinase: Strop_0789, Strop_3725.
- 3-Methyl-2-oxobutanoic acid => alpha-Isopropylmalate. alpha-Isopropylmalate + CoA <=> Acetyl-CoA + 3-Methyl-2-oxobutanoic acid + H2O (R01213, EC 2.3.3.13). Catalysed by 2-isopropylmalate synthase: Strop_0224, Strop_1243.
- alpha-Isopropylmalate => (2R,3S)-3-Isopropylmalate. (2R,3S)-3-Isopropylmalate <=> alpha-Isopropylmalate (R10170, EC 4.2.1.33). Catalysed by 3-isopropylmalate/(R)-2-methylmalate dehydratase large subunit: Strop_1258; 3-isopropylmalate/(R)-2-methylmalate dehydratase small subunit: Strop_1259.
- (2R,3S)-3-Isopropylmalate => 4-Methyl-2-oxopentanoate. (2R,3S)-3-Isopropylmalate + NAD+ <=> 4-Methyl-2-oxopentanoate + CO2 + NADH + H+ (R10052, EC 1.1.1.85). Catalysed by 3-isopropylmalate dehydrogenase: Strop_1239.
- L-Aspartate <=> Oxaloacetate. L-Aspartate + 2-Oxoglutarate <=> Oxaloacetate + L-Glutamate (R00355, EC 2.6.1.1). Catalysed by aspartate aminotransferase: Strop_2772.
- L-Aspartate => L-Asparagine. ATP + L-Aspartate + L-Glutamine + H2O <=> AMP + Diphosphate + L-Asparagine + L-Glutamate (R00578, EC 6.3.5.4). Catalysed by asparagine synthase (glutamine-hydrolysing): Strop_0917, Strop_1632, Strop_2108, Strop_2541, Strop_3057.
- L-Glutamate => L-Glutamine. ATP + L-Glutamate + Ammonia <=> ADP + Orthophosphate + L-Glutamine (R00253, EC 6.3.1.2). Catalysed by glutamine synthetase: Strop_2204, Strop_3332, Strop_3339.
- L-Glutamine => L-Glutamate. 2 L-Glutamate + NADP+ <=> L-Glutamine + 2-Oxoglutarate + NADPH + H+ (R00114, EC 1.4.1.13). Catalysed by glutamate synthase (NADPH) large chain: Strop_3167; glutamate synthase (NADPH) small chain: Strop_3166.
- L-Threonine <=> Glycine. L-Threonine <=> Glycine + Acetaldehyde (R00751, EC 4.1.2.48). Catalysed by threonine aldolase: Strop_3255.
- Glycine <=> L-Serine. 5,10-Methylenetetrahydrofolate + Glycine + H2O <=> Tetrahydrofolate + L-Serine (R00945, EC 2.1.2.1). Catalysed by glycine hydroxymethyltransferase: Strop_2093.
- L-Serine => Pyruvate. L-Serine <=> Pyruvate + Ammonia (R00220, EC 4.3.1.17, 4.3.1.19). Catalysed by L-serine dehydratase: Strop_0430; threonine dehydratase: Strop_0922, Strop_4106.
- (S)-1-Pyrroline-5-carboxylate => L-Proline. L-Proline + NAD+ <=> (S)-1-Pyrroline-5-carboxylate + NADH + H+ (R01248, EC 1.5.1.2). Catalysed by pyrroline-5-carboxylate reductase: Strop_3266.
- O-Phospho-L-serine => L-Cysteine. O-Phospho-L-serine + Hydrogen sulfide <=> L-Cysteine + Orthophosphate (R07274, EC 2.5.1.47). Catalysed by cysteine synthase: Strop_4089.
- L-Histidinol => L-Histidine. L-Histidinol + 2 NAD+ + H2O <=> L-Histidine + 2 NADH + 2 H+ (R01158, EC 1.1.1.23). Catalysed by histidinol dehydrogenase: Strop_3196.
- L-Leucine <=> 4-Methyl-2-oxopentanoate. L-Leucine + 2-Oxoglutarate <=> 4-Methyl-2-oxopentanoate + L-Glutamate (R01090, EC 2.6.1.42). Catalysed by branched-chain amino acid aminotransferase: Strop_1039, Strop_1240.

The pathway described above: Biosynthesis of amino acids - Salinispora tropica
KEGG pathway stp01230
Class: Pathway map

This map presents a modular architecture of the biosynthesis pathways of twenty amino acids, which may be viewed as consisting of the core part and its extensions. The core part is the KEGG module for conversion of three-carbon compounds from glyceraldehyde-3P to pyruvate, together with the pathways around serine and glycine. This KEGG module is the most conserved one in the KEGG MODULE database and is found in almost all the completely sequenced genomes. The extensions are the pathways containing the reaction modules RM001, RM033, RM032, and RM002 for biosynthesis of branched-chain amino acids (left) and basic amino acids (bottom), and the pathways for biosynthesis of histidine and aromatic amino acids (top right). It is interesting to note that the so-called essential amino acids that cannot be synthesized in human and other organisms generally appear in these extensions. Furthermore, the bottom extension of basic amino acids appears to be most divergent containing multiple pathways for lysine biosynthesis and multiple gene sets for arginine biosynthesis.

## Modules complete in this genome
- Valine/isoleucine biosynthesis, pyruvate => valine / 2-oxobutanoate => isoleucine (M00019)
- Histidine biosynthesis, PRPP => histidine (M00026)
- Ornithine biosynthesis, glutamate => ornithine (M00028)
- Cysteine biosynthesis, homocysteine + serine => cysteine (M00338)
- Citrate cycle, first carbon oxidation, oxaloacetate => 2-oxoglutarate (M00010)
- Glycolysis, core module involving three-carbon compounds (M00002)
- PRPP biosynthesis, ribose-5P => PRPP (M00005)
- Pentose phosphate pathway, non-oxidative phase, fructose-6P => ribose-5P (M00007)
- Proline biosynthesis, glutamate => proline (M00015)
- Lysine biosynthesis, succinyl-DAP pathway, aspartate => lysine (M00016)
- Threonine biosynthesis, aspartate => homoserine => threonine (M00018)
- Isoleucine biosynthesis, threonine => 2-oxobutanoate => isoleucine (M00570)
- Leucine biosynthesis, 2-oxoisovalerate => 2-oxoisocaproate (M00432)
- Arginine biosynthesis, ornithine => arginine (M00844)
